A KEGG organism pathway
Organism: Rugosibacter aromaticivorans (Prokaryotes > Bacteria > Betaproteobacteria > Rugosibacter) (part 4 of 7)
Derived from the reference map by orthology, which does not show that the pathway is active here.

## Reaction sequence 51 (genes listed for only part of it)
4. 5-Amino-6-(5'-phospho-D-ribitylamino)uracil <=> 5-Amino-6-(1-D-ribitylamino)uracil. Reaction R07280. No gene is listed for this step.
5. New starting compound: D-Ribulose 5-phosphate <=> L-3,4-Dihydroxybutan-2-one 4-phosphate. D-Ribulose 5-phosphate <=> L-3,4-Dihydroxybutan-2-one 4-phosphate + Formate (R07281, EC 4.1.99.12). Catalysed by 3,4-dihydroxy 2-butanone 4-phosphate synthase / GTP cyclohydrolase II: PG1C_01235.
6. 5-Amino-6-(1-D-ribitylamino)uracil + L-3,4-Dihydroxybutan-2-one 4-phosphate <=> 6,7-Dimethyl-8-(D-ribityl)lumazine. 5-Amino-6-(1-D-ribitylamino)uracil + L-3,4-Dihydroxybutan-2-one 4-phosphate <=> 6,7-Dimethyl-8-(D-ribityl)lumazine + 2 H2O + Orthophosphate (R04457, EC 2.5.1.78). Catalysed by 6,7-dimethyl-8-ribityllumazine synthase: PG1C_01230.
7. 6,7-Dimethyl-8-(D-ribityl)lumazine <=> Riboflavin. 2 6,7-Dimethyl-8-(D-ribityl)lumazine <=> Riboflavin + 5-Amino-6-(1-D-ribitylamino)uracil (R00066, EC 2.5.1.9). Catalysed by riboflavin synthase: PG1C_01240.
8. Riboflavin <=> FMN. ATP + Riboflavin <=> ADP + FMN (R00549, EC 2.7.1.26). Catalysed by riboflavin kinase / FMN adenylyltransferase: PG1C_13540.
9. FMN <=> FAD. ATP + FMN <=> Diphosphate + FAD (R00161, EC 2.7.7.2). Catalysed by riboflavin kinase / FMN adenylyltransferase: PG1C_13540.

## Reaction sequence 52
1. ADP <=> dADP. dADP + Thioredoxin disulfide + H2O <=> Thioredoxin + ADP (R02017, EC 1.17.4.1). Catalysed by ribonucleoside-diphosphate reductase alpha chain: PG1C_06270.
2. dADP <=> dATP. ATP + dADP <=> ADP + dATP (R01137, EC 2.7.4.6). Catalysed by nucleoside-diphosphate kinase: PG1C_11975.
3. New starting compound: GDP <=> dGDP. dGDP + Thioredoxin disulfide + H2O <=> GDP + Thioredoxin (R02019, EC 1.17.4.1). Catalysed by ribonucleoside-diphosphate reductase alpha chain: PG1C_06270.
4. dGDP <=> dGTP. ATP + dGDP <=> ADP + dGTP (R01857, EC 2.7.4.6). Catalysed by nucleoside-diphosphate kinase: PG1C_11975.
5. New starting compound: CDP <=> dCDP. dCDP + Thioredoxin disulfide + H2O <=> Thioredoxin + CDP (R02024, EC 1.17.4.1). Catalysed by ribonucleoside-diphosphate reductase alpha chain: PG1C_06270.
6. dCDP <=> dCTP. ATP + dCDP <=> ADP + dCTP (R02326, EC 2.7.4.6). Catalysed by nucleoside-diphosphate kinase: PG1C_11975.
7. New starting compound: UDP <=> dUDP. dUDP + Thioredoxin disulfide + H2O <=> Thioredoxin + UDP (R02018, EC 1.17.4.1). Catalysed by ribonucleoside-diphosphate reductase alpha chain: PG1C_06270.
8. dUDP <=> dUTP. ATP + dUDP <=> ADP + dUTP (R02331, EC 2.7.4.6). Catalysed by nucleoside-diphosphate kinase: PG1C_11975.

## Reaction sequence 53 (genes listed for only part of it)
1. UDP-N-acetyl-alpha-D-glucosamine <=> UDP-3-O-(3-hydroxytetradecanoyl)-N-acetylglucosamine. (3R)-3-Hydroxytetradecanoyl-[acyl-carrier protein] + UDP-N-acetyl-alpha-D-glucosamine <=> Acyl-carrier protein + UDP-3-O-(3-hydroxytetradecanoyl)-N-acetylglucosamine (R04567, EC 2.3.1.129). Catalysed by UDP-N-acetylglucosamine acyltransferase: PG1C_06640.
2. UDP-3-O-(3-hydroxytetradecanoyl)-N-acetylglucosamine <=> UDP-3-O-(3-hydroxytetradecanoyl)-D-glucosamine. UDP-3-O-(3-hydroxytetradecanoyl)-N-acetylglucosamine + H2O <=> UDP-3-O-(3-hydroxytetradecanoyl)-D-glucosamine + Acetate (R04587, EC 3.5.1.108). Catalysed by UDP-3-O-[3-hydroxymyristoyl] N-acetylglucosamine deacetylase: PG1C_02610.
3. UDP-3-O-(3-hydroxytetradecanoyl)-D-glucosamine <=> UDP-2,3-bis(3-hydroxytetradecanoyl)glucosamine. UDP-3-O-(3-hydroxytetradecanoyl)-D-glucosamine + (3R)-3-Hydroxytetradecanoyl-[acyl-carrier protein] <=> UDP-2,3-bis(3-hydroxytetradecanoyl)glucosamine + Acyl-carrier protein (R04550, EC 2.3.1.191). Catalysed by UDP-3-O-[3-hydroxymyristoyl] glucosamine N-acyltransferase: PG1C_06630.
4. UDP-2,3-bis(3-hydroxytetradecanoyl)glucosamine <=> Lipid X. UDP-2,3-bis(3-hydroxytetradecanoyl)glucosamine + H2O <=> UMP + Lipid X (R04549, EC 3.6.1.54). Catalysed by UDP-2,3-diacylglucosamine hydrolase: PG1C_05515.
5. UDP-2,3-bis(3-hydroxytetradecanoyl)glucosamine + Lipid X <=> Lipid A disaccharide. UDP-2,3-bis(3-hydroxytetradecanoyl)glucosamine + Lipid X <=> UDP + Lipid A disaccharide (R04606, EC 2.4.1.182). Catalysed by lipid-A-disaccharide synthase: PG1C_06645.
6. Lipid A disaccharide <=> 2,3,2'3'-Tetrakis(3-hydroxytetradecanoyl)-D-glucosaminyl-1,6-beta-D-glucosamine 1,4'-bisphosphate. ATP + Lipid A disaccharide <=> ADP + 2,3,2'3'-Tetrakis(3-hydroxytetradecanoyl)-D-glucosaminyl-1,6-beta-D-glucosamine 1,4'-bisphosphate (R04657, EC 2.7.1.130). Catalysed by tetraacyldisaccharide 4'-kinase: PG1C_08450.
7. 2,3,2'3'-Tetrakis(3-hydroxytetradecanoyl)-D-glucosaminyl-1,6-beta-D-glucosamine 1,4'-bisphosphate <=> 3-Deoxy-D-manno-octulosonyl-lipid IV(A). 2,3,2'3'-Tetrakis(3-hydroxytetradecanoyl)-D-glucosaminyl-1,6-beta-D-glucosamine 1,4'-bisphosphate + CMP-3-deoxy-D-manno-octulosonate <=> 3-Deoxy-D-manno-octulosonyl-lipid IV(A) + CMP (R04658, EC 2.4.99.12). Catalysed by 3-deoxy-D-manno-octulosonic-acid transferase: PG1C_13120.
8. 3-Deoxy-D-manno-octulosonyl-lipid IV(A) <=> KDO2-lipid IVA. 3-Deoxy-D-manno-octulosonyl-lipid IV(A) + CMP-3-deoxy-D-manno-octulosonate <=> KDO2-lipid IVA + CMP (R05074, EC 2.4.99.13). Catalysed by 3-deoxy-D-manno-octulosonic-acid transferase: PG1C_13120.
9. KDO2-lipid IVA <=> Lauroyl-KDO2-lipid IV(A). Reaction R05146. No gene is listed for this step.
10. Lauroyl-KDO2-lipid IV(A) <=> KDO2-lipid A. Reaction R05075. No gene is listed for this step.

## Reaction sequence 54 (genes listed for only part of it)
1. Oxaloacetate <=> Phosphoenolpyruvate. GTP + Oxaloacetate <=> GDP + Phosphoenolpyruvate + CO2 (R00431, EC 4.1.1.32). Catalysed by phosphoenolpyruvate carboxykinase (GTP): PG1C_06110. Alternatively: ITP + Oxaloacetate <=> IDP + Phosphoenolpyruvate + CO2 (R00726, EC 4.1.1.32). Catalysed by phosphoenolpyruvate carboxykinase (GTP): PG1C_06110.
2. Phosphoenolpyruvate <=> 2-Phospho-D-glycerate. Reaction R00658 (eno), as in step 9 of reaction sequence 9.
3. 2-Phospho-D-glycerate <=> 3-Phospho-D-glycerate. Reaction R01518 (gpmA, PG1C_01870), as in step 8 of reaction sequence 9.
4. 3-Phospho-D-glycerate <=> 3-Phospho-D-glyceroyl phosphate. Reaction R01512 (PG1C_12280), as in step 7 of reaction sequence 9.
5. 3-Phospho-D-glyceroyl phosphate <=> D-Glyceraldehyde 3-phosphate. Reaction R01061 (PG1C_12285), as in step 6 of reaction sequence 9.
6. D-Glyceraldehyde 3-phosphate <=> Glycerone phosphate. Reaction R01015 (PG1C_08310), as in step 5 of reaction sequence 9.
7. Glycerone phosphate + D-Glyceraldehyde 3-phosphate <=> D-Fructose 1,6-bisphosphate. Reaction R01068 (PG1C_12270, PG1C_05965), as in step 4 of reaction sequence 9.
8. D-Fructose 1,6-bisphosphate <=> D-Fructose 6-phosphate. Reaction R00762. No gene is listed for this step.

## Reaction sequence 55 (genes listed for only part of it)
1. L-Aspartate <=> 4-Phospho-L-aspartate. Reaction R00480 (PG1C_07375), as in step 1 of reaction sequence 10.
2. 4-Phospho-L-aspartate <=> L-Aspartate 4-semialdehyde. Reaction R02291 (PG1C_05450), as in step 2 of reaction sequence 10.
3. L-Aspartate 4-semialdehyde <=> L-Homoserine. Reaction R01773 (PG1C_11845), as in step 3 of reaction sequence 16. Alternatively: Reaction R01775 (PG1C_11845), as in step 3 of reaction sequence 16.
4. L-Homoserine <=> O-Succinyl-L-homoserine. Succinyl-CoA + L-Homoserine <=> CoA + O-Succinyl-L-homoserine (R01777, EC 2.3.1.46). Catalysed by homoserine O-acetyltransferase/O-succinyltransferase: metX (PG1C_10685).
5. O-Succinyl-L-homoserine <=> L-Cystathionine. Reaction R03260. No gene is listed for this step.
6. From the product of step 3: L-Homoserine <=> O-Phospho-L-homoserine. Reaction R01771 (thrH), as in step 4 of reaction sequence 16.
7. O-Phospho-L-homoserine <=> L-Cystathionine. Reaction R13363. No gene is listed for this step.
8. L-Cystathionine <=> L-Homocysteine. L-Cystathionine + H2O <=> L-Homocysteine + Ammonia + Pyruvate (R01286, EC 4.4.1.13). Catalysed by cysteine-S-conjugate beta-lyase: PG1C_01135.
9. L-Homocysteine <=> L-Methionine. 5-Methyltetrahydrofolate + L-Homocysteine <=> Tetrahydrofolate + L-Methionine (R00946, EC 2.1.1.13). Catalysed by 5-methyltetrahydrofolate--homocysteine methyltransferase: PG1C_01080.

## Reaction sequence 56 (genes listed for only part of it)
1. D-Glyceraldehyde 3-phosphate + Pyruvate <=> 1-Deoxy-D-xylulose 5-phosphate. Pyruvate + D-Glyceraldehyde 3-phosphate <=> 1-Deoxy-D-xylulose 5-phosphate + CO2 (R05636, EC 2.2.1.7). Catalysed by 1-deoxy-D-xylulose-5-phosphate synthase: PG1C_03825.
2. 1-Deoxy-D-xylulose 5-phosphate <=> 2-C-Methyl-D-erythritol 4-phosphate. 2-C-Methyl-D-erythritol 4-phosphate + NADP+ <=> 1-Deoxy-D-xylulose 5-phosphate + NADPH + H+ (R05688, EC 1.1.1.267). Catalysed by 1-deoxy-D-xylulose-5-phosphate reductoisomerase: PG1C_06610.
3. 2-C-Methyl-D-erythritol 4-phosphate <=> 4-(Cytidine 5'-diphospho)-2-C-methyl-D-erythritol. 2-C-Methyl-D-erythritol 4-phosphate + CTP <=> 4-(Cytidine 5'-diphospho)-2-C-methyl-D-erythritol + Diphosphate (R05633, EC 2.7.7.60). Catalysed by 2-C-methyl-D-erythritol 4-phosphate cytidylyltransferase: PG1C_04650.
4. 4-(Cytidine 5'-diphospho)-2-C-methyl-D-erythritol <=> 2-Phospho-4-(cytidine 5'-diphospho)-2-C-methyl-D-erythritol. 4-(Cytidine 5'-diphospho)-2-C-methyl-D-erythritol + ATP <=> 2-Phospho-4-(cytidine 5'-diphospho)-2-C-methyl-D-erythritol + ADP (R05634, EC 2.7.1.148). Catalysed by 4-diphosphocytidyl-2-C-methyl-D-erythritol kinase: ipk (PG1C_01705).
5. 2-Phospho-4-(cytidine 5'-diphospho)-2-C-methyl-D-erythritol <=> 2-C-Methyl-D-erythritol 2,4-cyclodiphosphate. 2-Phospho-4-(cytidine 5'-diphospho)-2-C-methyl-D-erythritol <=> 2-C-Methyl-D-erythritol 2,4-cyclodiphosphate + CMP (R05637, EC 4.6.1.12). Catalysed by 2-C-methyl-D-erythritol 2,4-cyclodiphosphate synthase: PG1C_04655.
6. 2-C-Methyl-D-erythritol 2,4-cyclodiphosphate <=> 1-Hydroxy-2-methyl-2-butenyl 4-diphosphate. 2-C-Methyl-D-erythritol 2,4-cyclodiphosphate + 2 Reduced ferredoxin <=> 1-Hydroxy-2-methyl-2-butenyl 4-diphosphate + H2O + 2 Oxidized ferredoxin (R08689, EC 1.17.7.1). Catalysed by (E)-4-hydroxy-3-methylbut-2-enyl-diphosphate synthase: ispG (PG1C_11955). Alternatively: 1-Hydroxy-2-methyl-2-butenyl 4-diphosphate + H2O + Oxidized flavodoxin <=> 2-C-Methyl-D-erythritol 2,4-cyclodiphosphate + Reduced flavodoxin (R10859, EC 1.17.7.3). Catalysed by (E)-4-hydroxy-3-methylbut-2-enyl-diphosphate synthase: ispG.
7. 1-Hydroxy-2-methyl-2-butenyl 4-diphosphate <=> Isopentenyl diphosphate. 1-Hydroxy-2-methyl-2-butenyl 4-diphosphate + 2 Reduced ferredoxin + 2 H+ <=> Isopentenyl diphosphate + 2 Oxidized ferredoxin + H2O (R05884, EC 1.17.7.4). Catalysed by 4-hydroxy-3-methylbut-2-en-1-yl diphosphate reductase: ispH (PG1C_13560).
8. Isopentenyl diphosphate <=> Dimethylallyl diphosphate. Reaction R01123. No gene is listed for this step.

## Reaction sequence 57 (genes listed for only part of it)
1. Phosphoenolpyruvate + D-Erythrose 4-phosphate <=> 2-Dehydro-3-deoxy-D-arabino-heptonate 7-phosphate. Phosphoenolpyruvate + D-Erythrose 4-phosphate + H2O <=> 2-Dehydro-3-deoxy-D-arabino-heptonate 7-phosphate + Orthophosphate (R01826, EC 2.5.1.54). Catalysed by 3-deoxy-7-phosphoheptulonate synthase: PG1C_09740.
2. 2-Dehydro-3-deoxy-D-arabino-heptonate 7-phosphate <=> 3-Dehydroquinate. 2-Dehydro-3-deoxy-D-arabino-heptonate 7-phosphate <=> 3-Dehydroquinate + Orthophosphate (R03083, EC 4.2.3.4). Catalysed by 3-dehydroquinate synthase: PG1C_12765.
3. 3-Dehydroquinate <=> 3-Dehydroshikimate. 3-Dehydroquinate <=> 3-Dehydroshikimate + H2O (R03084, EC 4.2.1.10). Catalysed by 3-dehydroquinate dehydratase II: PG1C_01560.
4. 3-Dehydroshikimate <=> Shikimate. Reaction R02413. No gene is listed for this step.
5. Shikimate <=> Shikimate 3-phosphate. ATP + Shikimate <=> ADP + Shikimate 3-phosphate (R02412, EC 2.7.1.71). Catalysed by shikimate kinase: PG1C_12770.
6. Shikimate 3-phosphate <=> 5-O-(1-Carboxyvinyl)-3-phosphoshikimate. Phosphoenolpyruvate + Shikimate 3-phosphate <=> Orthophosphate + 5-O-(1-Carboxyvinyl)-3-phosphoshikimate (R03460, EC 2.5.1.19). Catalysed by 3-phosphoshikimate 1-carboxyvinyltransferase: PG1C_08680.
7. 5-O-(1-Carboxyvinyl)-3-phosphoshikimate <=> Chorismate. 5-O-(1-Carboxyvinyl)-3-phosphoshikimate <=> Chorismate + Orthophosphate (R01714, EC 4.2.3.5). Catalysed by chorismate synthase: PG1C_05425.

## Reaction sequence 58
1. L-Glutamine <=> Carbamoyl phosphate. 2 ATP + L-Glutamine + HCO3- + H2O <=> 2 ADP + Orthophosphate + L-Glutamate + Carbamoyl phosphate (R00575, EC 6.3.5.5). Catalysed by carbamoyl-phosphate synthase large subunit: carB (PG1C_08405); carbamoyl-phosphate synthase small subunit: PG1C_08410.
2. Carbamoyl phosphate <=> N-Carbamoyl-L-aspartate. Carbamoyl phosphate + L-Aspartate <=> Orthophosphate + N-Carbamoyl-L-aspartate (R01397, EC 2.1.3.2). Catalysed by aspartate carbamoyltransferase catalytic subunit: pyrB (PG1C_13220).
3. N-Carbamoyl-L-aspartate <=> (S)-Dihydroorotate. (S)-Dihydroorotate + H2O <=> N-Carbamoyl-L-aspartate (R01993, EC 3.5.2.3). Catalysed by dihydroorotase: PG1C_10495, PG1C_13225.
4. (S)-Dihydroorotate <=> Orotate. (S)-Dihydroorotate + Quinone <=> Orotate + Hydroquinone (R01868, EC 1.3.5.2). Catalysed by dihydroorotate dehydrogenase: PG1C_12015.
5. Orotate + 5-Phospho-alpha-D-ribose 1-diphosphate <=> Orotidine 5'-phosphate. Orotidine 5'-phosphate + Diphosphate <=> Orotate + 5-Phospho-alpha-D-ribose 1-diphosphate (R01870, EC 2.4.2.10). Catalysed by orotate phosphoribosyltransferase: pyrE (PG1C_00045).
6. Orotidine 5'-phosphate <=> UMP. Orotidine 5'-phosphate <=> UMP + CO2 (R00965, EC 4.1.1.23). Catalysed by orotidine-5'-phosphate decarboxylase: PG1C_03795.

## Reaction sequence 59 (genes listed for only part of it)
1. L-Leucine <=> 4-Methyl-2-oxopentanoate. L-Leucine + 2-Oxoglutarate <=> 4-Methyl-2-oxopentanoate + L-Glutamate (R01090, EC 2.6.1.42). Catalysed by branched-chain amino acid aminotransferase: PG1C_13490.
2. 4-Methyl-2-oxopentanoate + Enzyme N6-(lipoyl)lysine => [Dihydrolipoyllysine-residue (2-methylpropanoyl)transferase] S-(3-methylbutanoyl)dihydrolipoyllysine. Reaction R07601 then R07602. No gene is listed for this step.
3. [Dihydrolipoyllysine-residue (2-methylpropanoyl)transferase] S-(3-methylbutanoyl)dihydrolipoyllysine <=> 3-Methylbutanoyl-CoA + Enzyme N6-(dihydrolipoyl)lysine. Reaction R04097. No gene is listed for this step.
4. Enzyme N6-(dihydrolipoyl)lysine <=> Enzyme N6-(lipoyl)lysine. Reaction R07618 (PG1C_04185, PG1C_11450, PG1C_12335), as in step 6 of reaction sequence 5.
5. From the product of step 3: 3-Methylbutanoyl-CoA <=> 3-Methylcrotonyl-CoA. 3-Methylbutanoyl-CoA + FAD <=> 3-Methylcrotonyl-CoA + FADH2 (R04095, EC 1.3.8.4, 1.3.8.7). Catalysed by acyl-CoA dehydrogenase: PG1C_00980, PG1C_11185; isovaleryl-CoA dehydrogenase: PG1C_01380.
6. 3-Methylcrotonyl-CoA <=> 3-Methylglutaconyl-CoA. ATP + 3-Methylcrotonyl-CoA + HCO3- <=> ADP + Orthophosphate + 3-Methylglutaconyl-CoA (R04138, EC 6.4.1.4). Catalysed by 3-methylcrotonyl-CoA carboxylase alpha subunit: PG1C_01400; 3-methylcrotonyl-CoA carboxylase beta subunit: PG1C_01390.
7. 3-Methylglutaconyl-CoA <=> (S)-3-Hydroxy-3-methylglutaryl-CoA. (S)-3-Hydroxy-3-methylglutaryl-CoA <=> 3-Methylglutaconyl-CoA + H2O (R02085, EC 4.2.1.18). Catalysed by methylglutaconyl-CoA hydratase: PG1C_01395.
8. (S)-3-Hydroxy-3-methylglutaryl-CoA <=> Acetoacetate. (S)-3-Hydroxy-3-methylglutaryl-CoA <=> Acetyl-CoA + Acetoacetate (R01360, EC 4.1.3.4). Catalysed by hydroxymethylglutaryl-CoA lyase: PG1C_01410.

## Reaction sequence 60
1. UDP <=> dUDP. Reaction R02018 (PG1C_06270), as in step 7 of reaction sequence 52.
2. dUDP <=> dUTP. Reaction R02331 (PG1C_11975), as in step 8 of reaction sequence 52.
3. dUTP <=> dUMP. dUTP + H2O <=> dUMP + Diphosphate (R02100, EC 3.6.1.23). Catalysed by dUTP diphosphatase: PG1C_03870.
4. dUMP <=> dTMP. dUMP + 5,10-Methylenetetrahydrofolate <=> Dihydrofolate + dTMP (R02101, EC 2.1.1.45). Catalysed by thymidylate synthase: PG1C_06005.
5. dTMP <=> dTDP. ATP + dTMP <=> ADP + dTDP (R02094, EC 2.7.4.9). Catalysed by dTMP kinase: tmk (PG1C_07565).
6. dTDP <=> dTTP. ATP + dTDP <=> ADP + dTTP (R02093, EC 2.7.4.6). Catalysed by nucleoside-diphosphate kinase: PG1C_11975.

## Reaction sequence 61 (genes listed for only part of it)
1. Uroporphyrinogen III <=> Precorrin 2. Reaction R03194 (PG1C_09810, PG1C_06140), as in step 1 of reaction sequence 48.
2. Precorrin 2 <=> Precorrin 3A. S-Adenosyl-L-methionine + Precorrin 2 <=> S-Adenosyl-L-homocysteine + Precorrin 3A + H+ (R03948, EC 2.1.1.130). Catalysed by precorrin-2/cobalt-factor-2 C20-methyltransferase: PG1C_08075.
3. Precorrin 3A <=> Precorrin 3B. Reaction R05217. No gene is listed for this step.
4. Precorrin 3B <=> Precorrin 4. Reaction R05180. No gene is listed for this step.
5. Precorrin 4 <=> Precorrin 5. S-Adenosyl-L-methionine + Precorrin 4 <=> S-Adenosyl-L-homocysteine + Precorrin 5 (R05181, EC 2.1.1.133). Catalysed by precorrin-4/cobalt-precorrin-4 C11-methyltransferase: PG1C_08050.
6. Precorrin 5 <=> Precorrin 6X. Reaction R05219. No gene is listed for this step.
7. Precorrin 6X <=> Precorrin 6Y. Reaction R05150. No gene is listed for this step.
8. Precorrin 6Y <=> Precorrin 8X. 2 S-Adenosyl-L-methionine + Precorrin 6Y <=> 2 S-Adenosyl-L-homocysteine + Precorrin 8X + CO2 (R05149, EC 2.1.1.132). Catalysed by precorrin-6B C5,15-methyltransferase / cobalt-precorrin-6B C5,C15-methyltransferase: PG1C_08070.
9. Precorrin 8X <=> Hydrogenobyrinate (R05177, EC 5.4.99.61). Catalysed by precorrin-8X/cobalt-precorrin-8 methylmutase: PG1C_08060.
10. Hydrogenobyrinate <=> Hydrogenobyrinate a,c diamide. Hydrogenobyrinate + 2 L-Glutamine + 2 ATP + 2 H2O <=> Hydrogenobyrinate a,c diamide + 2 Orthophosphate + 2 L-Glutamate + 2 ADP (R05224, EC 6.3.5.9). Catalysed by cobyrinic acid a,c-diamide synthase: PG1C_08105.
11. Hydrogenobyrinate a,c diamide <=> Cob(II)yrinate a,c diamide. Reaction R05227. No gene is listed for this step.

## Reaction sequence 62 (genes listed for only part of it)
1. D-Fructose 6-phosphate <=> D-Glucosamine 6-phosphate. L-Glutamine + D-Fructose 6-phosphate <=> L-Glutamate + D-Glucosamine 6-phosphate (R00768, EC 2.6.1.16). Catalysed by glutamine---fructose-6-phosphate transaminase (isomerizing): PG1C_12740.
2. D-Glucosamine 6-phosphate <=> alpha-D-Glucosamine 1-phosphate. Reaction R02060. No gene is listed for this step.
3. alpha-D-Glucosamine 1-phosphate <=> N-Acetyl-alpha-D-glucosamine 1-phosphate. Acetyl-CoA + alpha-D-Glucosamine 1-phosphate <=> CoA + N-Acetyl-alpha-D-glucosamine 1-phosphate (R05332, EC 2.3.1.157). Catalysed by bifunctional UDP-N-acetylglucosamine pyrophosphorylase / glucosamine-1-phosphate N-acetyltransferase: glmU (PG1C_12745).
4. N-Acetyl-alpha-D-glucosamine 1-phosphate <=> UDP-N-acetyl-alpha-D-glucosamine. UTP + N-Acetyl-alpha-D-glucosamine 1-phosphate <=> Diphosphate + UDP-N-acetyl-alpha-D-glucosamine (R00416, EC 2.7.7.23). Catalysed by bifunctional UDP-N-acetylglucosamine pyrophosphorylase / glucosamine-1-phosphate N-acetyltransferase: glmU.
5. UDP-N-acetyl-alpha-D-glucosamine <=> UDP-N-acetyl-3-(1-carboxyvinyl)-D-glucosamine. Phosphoenolpyruvate + UDP-N-acetyl-alpha-D-glucosamine <=> UDP-N-acetyl-3-(1-carboxyvinyl)-D-glucosamine + Orthophosphate (R00660, EC 2.5.1.7). Catalysed by UDP-N-acetylglucosamine 1-carboxyvinyltransferase: PG1C_10250.
6. UDP-N-acetyl-3-(1-carboxyvinyl)-D-glucosamine <=> UDP-N-acetylmuramate. UDP-N-acetylmuramate + NAD+ <=> UDP-N-acetyl-3-(1-carboxyvinyl)-D-glucosamine + NADH + H+ (R03191, EC 1.3.1.98). Catalysed by UDP-N-acetylmuramate dehydrogenase: PG1C_02585. Alternatively: UDP-N-acetylmuramate + NADP+ <=> UDP-N-acetyl-3-(1-carboxyvinyl)-D-glucosamine + NADPH + H+ (R03192, EC 1.3.1.98). Catalysed by UDP-N-acetylmuramate dehydrogenase: PG1C_02585.

## Reaction sequence 63 (genes listed for only part of it)
1. Oxaloacetate + Propanoyl-CoA <=> 2-Methylcitrate. Reaction R00931. No gene is listed for this step.
2. 2-Methylcitrate <=> 2-Methyl-trans-aconitate. Reaction R11263. No gene is listed for this step.
3. 2-Methyl-trans-aconitate <=> (Z)-But-2-ene-1,2,3-tricarboxylate. Reaction R11264. No gene is listed for this step.
4. (Z)-But-2-ene-1,2,3-tricarboxylate <=> (2S,3R)-3-Hydroxybutane-1,2,3-tricarboxylate. (2S,3R)-3-Hydroxybutane-1,2,3-tricarboxylate <=> (Z)-But-2-ene-1,2,3-tricarboxylate + H2O (R04425, EC 4.2.1.99). Catalysed by aconitate hydratase 2 / 2-methylisocitrate dehydratase: PG1C_04125; aconitate hydratase A / 2-methylisocitrate dehydratase: acnA.
5. (2S,3R)-3-Hydroxybutane-1,2,3-tricarboxylate <=> Succinate. (2S,3R)-3-Hydroxybutane-1,2,3-tricarboxylate <=> Pyruvate + Succinate (R00409, EC 4.1.3.30). Catalysed by isocitrate/methylisocitrate lyase: PG1C_03880.
6. Succinate <=> Fumarate. Reaction R02164 (PG1C_04155, PG1C_04320, sdhB, PG1C_04145, PG1C_09775, PG1C_04150, PG1C_09770), as in step 8 of reaction sequence 5.
7. Fumarate <=> (S)-Malate. Reaction R01082 (PG1C_06490, PG1C_11780), as in step 9 of reaction sequence 5.
8. (S)-Malate <=> Oxaloacetate. Reaction R00342 (PG1C_04135), as in step 10 of reaction sequence 5.

## Reaction sequence 64 (genes listed for only part of it)
1. Sedoheptulose 7-phosphate <=> D-glycero-beta-D-manno-Heptose 7-phosphate (R05645, EC 5.3.1.28). Catalysed by D-sedoheptulose 7-phosphate isomerase: PG1C_10515.
2. D-glycero-beta-D-manno-Heptose 7-phosphate <=> D-glycero-beta-D-manno-Heptose 1,7-bisphosphate. Reaction R05646. No gene is listed for this step.
3. D-glycero-beta-D-manno-Heptose 1,7-bisphosphate <=> D-glycero-beta-D-manno-Heptose 1-phosphate. D-glycero-beta-D-manno-Heptose 1,7-bisphosphate + H2O <=> D-glycero-beta-D-manno-Heptose 1-phosphate + Orthophosphate (R05647, EC 3.1.3.82). Catalysed by D-glycero-D-manno-heptose 1,7-bisphosphate phosphatase: PG1C_07085.
4. D-glycero-beta-D-manno-Heptose 1-phosphate <=> ADP-D-glycero-beta-D-manno-heptose. ATP + D-glycero-beta-D-manno-Heptose 1-phosphate <=> Diphosphate + ADP-D-glycero-beta-D-manno-heptose (R05644, EC 2.7.7.70). Catalysed by D-glycero-beta-D-manno-heptose 1-phosphate adenylyltransferase: PG1C_10525.
5. ADP-D-glycero-beta-D-manno-heptose <=> ADP-L-glycero-beta-D-manno-heptose (R05176, EC 5.1.3.20). Catalysed by ADP-L-glycero-D-manno-heptose 6-epimerase: PG1C_08650.

## Reaction sequence 65 (genes listed for only part of it)
1. D-Erythrose 4-phosphate <=> 4-Phospho-D-erythronate. Reaction R01825. No gene is listed for this step.
2. 4-Phospho-D-erythronate <=> 2-Oxo-3-hydroxy-4-phosphobutanoate. Reaction R04210. No gene is listed for this step.
3. 2-Oxo-3-hydroxy-4-phosphobutanoate <=> O-Phospho-4-hydroxy-L-threonine. O-Phospho-4-hydroxy-L-threonine + 2-Oxoglutarate <=> 2-Oxo-3-hydroxy-4-phosphobutanoate + L-Glutamate (R05085, EC 2.6.1.52). Catalysed by phosphoserine aminotransferase: PG1C_08705.
4. O-Phospho-4-hydroxy-L-threonine <=> 2-Amino-3-oxo-4-phosphonooxybutyrate. O-Phospho-4-hydroxy-L-threonine + NAD+ <=> 2-Amino-3-oxo-4-phosphonooxybutyrate + NADH + H+ (R05681, EC 1.1.1.262). Catalysed by 4-hydroxythreonine-4-phosphate dehydrogenase: PG1C_02145.
5. 2-Amino-3-oxo-4-phosphonooxybutyrate <=> 3-Amino-2-oxopropyl phosphate. 2-Amino-3-oxo-4-phosphonooxybutyrate <=> 3-Amino-2-oxopropyl phosphate + CO2 (R07406, EC 1.1.1.262). Catalysed by 4-hydroxythreonine-4-phosphate dehydrogenase: PG1C_02145.
6. 3-Amino-2-oxopropyl phosphate <=> Pyridoxine phosphate. 3-Amino-2-oxopropyl phosphate + 1-Deoxy-D-xylulose 5-phosphate <=> Pyridoxine phosphate + Orthophosphate + 2 H2O (R05838, EC 2.6.99.2). Catalysed by pyridoxine 5-phosphate synthase: PG1C_07605.
7. Pyridoxine phosphate <=> Pyridoxal phosphate. Reaction R00278. No gene is listed for this step.

## Reaction sequence 66 (genes listed for only part of it)
1. AMP <=> IMP. Reaction R00181. No gene is listed for this step.
2. IMP <=> Inosine. IMP + H2O <=> Inosine + Orthophosphate (R01126, EC 3.1.3.5, 3.1.3.-). Catalysed by 5'-nucleotidase: PG1C_04950; 5'/3'-nucleotidase: PG1C_11670; GMP/IMP 5'-nucleotidase: PG1C_00960.
3. From the substrate of step 1: AMP <=> Adenosine. AMP + H2O <=> Adenosine + Orthophosphate (R00183, EC 3.1.3.5). Catalysed by 5'-nucleotidase: PG1C_04950; 5'/3'-nucleotidase: PG1C_11670.
4. Adenosine <=> Inosine. Adenosine + H2O <=> Inosine + Ammonia (R01560, EC 3.5.4.4). Catalysed by purine-nucleoside/S-methyl-5'-thioadenosine phosphorylase / adenosine deaminase: PG1C_07215.
5. Inosine <=> Hypoxanthine. Inosine + Orthophosphate <=> Hypoxanthine + alpha-D-Ribose 1-phosphate (R01863, EC 2.4.2.1). Catalysed by purine-nucleoside/S-methyl-5'-thioadenosine phosphorylase / adenosine deaminase: PG1C_07215; purine/pyrimidine-nucleoside phosphorylase: PG1C_10595.
6. Hypoxanthine <=> Xanthine. Reaction R01768 or R01769. No gene is listed for this step.
7. Xanthine <=> Urate. Reaction R02103 or R02107. No gene is listed for this step.

## Reaction sequence 67 (genes listed for only part of it)
1. D-Glucose 1-phosphate <=> CDP-glucose. CTP + D-Glucose 1-phosphate <=> Diphosphate + CDP-glucose (R00956, EC 2.7.7.33). Catalysed by glucose-1-phosphate cytidylyltransferase: PG1C_08975.
2. CDP-glucose <=> CDP-4-dehydro-6-deoxy-D-glucose. CDP-glucose <=> CDP-4-dehydro-6-deoxy-D-glucose + H2O (R02426, EC 4.2.1.45). Catalysed by CDP-glucose 4,6-dehydratase: PG1C_08970.
3. CDP-4-dehydro-6-deoxy-D-glucose <=> CDP-4-dehydro-3,6-dideoxy-D-glucose. CDP-4-dehydro-3,6-dideoxy-D-glucose + NAD+ + H2O <=> CDP-4-dehydro-6-deoxy-D-glucose + NADH + H+ (R03391, EC 1.17.1.1). Catalysed by CDP-4-dehydro-6-deoxyglucose reductase, E3: PG1C_13280; CDP-4-dehydro-6-deoxyglucose reductase, E1: PG1C_08960. Alternatively: CDP-4-dehydro-3,6-dideoxy-D-glucose + NADP+ + H2O <=> CDP-4-dehydro-6-deoxy-D-glucose + NADPH + H+ (R03392, EC 1.17.1.1). Catalysed by CDP-4-dehydro-6-deoxyglucose reductase, E3: PG1C_13280; CDP-4-dehydro-6-deoxyglucose reductase, E1: PG1C_08960.
4. CDP-4-dehydro-3,6-dideoxy-D-glucose <=> CDP-3,6-dideoxy-D-glucose. Reaction R04265. No gene is listed for this step.
5. CDP-3,6-dideoxy-D-glucose <=> CDP-3,6-dideoxy-D-mannose. Reaction R04266. No gene is listed for this step.

## Reaction sequence 68 (genes listed for only part of it)
1. L-Glutamate <=> 4-Aminobutanoate. Reaction R00261. No gene is listed for this step.
2. 4-Aminobutanoate <=> Succinate semialdehyde. 4-Aminobutanoate + 2-Oxoglutarate <=> Succinate semialdehyde + L-Glutamate (R01648, EC 2.6.1.19). Catalysed by 4-aminobutyrate aminotransferase / (S)-3-amino-2-methylpropionate transaminase / 5-aminovalerate transaminase: PG1C_03485.
3. Succinate semialdehyde <=> Succinate. Succinate semialdehyde + NAD+ + H2O <=> Succinate + NADH + H+ (R00713, EC 1.2.1.16). Catalysed by succinate-semialdehyde dehydrogenase / glutarate-semialdehyde dehydrogenase: PG1C_03610. Alternatively: Succinate semialdehyde + NADP+ + H2O <=> Succinate + NADPH + H+ (R00714, EC 1.2.1.16, 1.2.1.79). Catalysed by succinate-semialdehyde dehydrogenase / glutarate-semialdehyde dehydrogenase: PG1C_03610.

## Reaction sequence 69 (genes listed for only part of it)
1. L-Methionine <=> S-Adenosyl-L-methionine. Orthophosphate + Diphosphate + S-Adenosyl-L-methionine <=> ATP + L-Methionine + H2O (R00177, EC 2.5.1.6). Catalysed by S-adenosylmethionine synthetase: PG1C_00275.
2. S-Adenosyl-L-methionine <=> S-Adenosyl-L-homocysteine. S-Adenosyl-L-methionine + DNA cytosine <=> S-Adenosyl-L-homocysteine + 5-Methylcytosine in DNA (R04858, EC 2.1.1.37). Catalysed by DNA (cytosine-5)-methyltransferase 1: PG1C_02805.
3. S-Adenosyl-L-homocysteine <=> L-Homocysteine. S-Adenosyl-L-homocysteine + H2O <=> Adenosine + L-Homocysteine (R00192, EC 3.13.2.1). Catalysed by adenosylhomocysteinase: PG1C_02355.
4. L-Serine + L-Homocysteine <=> L-Cystathionine. Reaction R01290. No gene is listed for this step.

## Reaction sequence 70 (genes listed for only part of it)
1. UMP <=> UDP. ATP + UMP <=> ADP + UDP (R00158, EC 2.7.4.22). Catalysed by uridylate kinase: PG1C_06590.
2. UDP <=> UTP. ATP + UDP <=> ADP + UTP (R00156, EC 2.7.4.6). Catalysed by nucleoside-diphosphate kinase: PG1C_11975.
3. UTP <=> CTP. Reaction R00571 or R00573. No gene is listed for this step.
4. CTP <=> CDP. ATP + CDP <=> ADP + CTP (R00570, EC 2.7.4.6). Catalysed by nucleoside-diphosphate kinase: PG1C_11975.

## Reaction sequence 71 (genes listed for only part of it)
1. Tetrahydrofolate <=> 5,10-Methylenetetrahydrofolate. 5,10-Methylenetetrahydrofolate + Glycine + H2O <=> Tetrahydrofolate + L-Serine (R00945, EC 2.1.2.1). Catalysed by glycine hydroxymethyltransferase: glyA (PG1C_01860).
2. 5,10-Methylenetetrahydrofolate <=> 5,10-Methenyltetrahydrofolate. 5,10-Methylenetetrahydrofolate + NADP+ <=> 5,10-Methenyltetrahydrofolate + NADPH (R01220, EC 1.5.1.5). Catalysed by methylenetetrahydrofolate dehydrogenase (NADP+) / methenyltetrahydrofolate cyclohydrolase: PG1C_06160.
3. 5,10-Methenyltetrahydrofolate <=> 10-Formyltetrahydrofolate. 5,10-Methenyltetrahydrofolate + H2O <=> 10-Formyltetrahydrofolate + H+ (R01655, EC 3.5.4.9). Catalysed by methylenetetrahydrofolate dehydrogenase (NADP+) / methenyltetrahydrofolate cyclohydrolase: PG1C_06160.
4. 10-Formyltetrahydrofolate <=> Tetrahydrofolate. Reaction R00943. No gene is listed for this step.

## Reaction sequence 72 (genes listed for only part of it)
1. Pyruvate <=> (R)-2-Methylmalate. Reaction R07399. No gene is listed for this step.
2. (R)-2-Methylmalate <=> 2-Methylmaleate. (R)-2-Methylmalate <=> 2-Methylmaleate + H2O (R03896, EC 4.2.1.35). Catalysed by 3-isopropylmalate/(R)-2-methylmalate dehydratase large subunit: PG1C_05435; 3-isopropylmalate/(R)-2-methylmalate dehydratase small subunit: PG1C_05440.
3. 2-Methylmaleate <=> D-erythro-3-Methylmalate. 2-Methylmaleate + H2O <=> D-erythro-3-Methylmalate (R03898, EC 4.2.1.35). Catalysed by 3-isopropylmalate/(R)-2-methylmalate dehydratase large subunit: PG1C_05435; 3-isopropylmalate/(R)-2-methylmalate dehydratase small subunit: PG1C_05440.
4. D-erythro-3-Methylmalate <=> 2-Oxobutanoate. 2-Oxobutanoate + CO2 + NADH + H+ <=> D-erythro-3-Methylmalate + NAD+ (R00994, EC 1.1.1.85). Catalysed by 3-isopropylmalate dehydrogenase: PG1C_05445.

## Reaction sequence 73
1. UDP-glucose <=> UDP-glucuronate. Reaction R00286 (PG1C_10945), as in step 1 of reaction sequence 44.

Name of this pathway: Metabolic pathways - Rugosibacter aromaticivorans
KEGG pathway rbu01100
